A KEGG organism pathway
Organism: Chlamydia psittaci NJ1 (Prokaryotes > Bacteria > Chlamydiota > Chlamydia)
Derived from the reference map by orthology, which does not show that the pathway is active here.

Reactions:
  L-Selenocysteine => L-Alanine + Hydrogen selenide. L-Selenocysteine + Reduced acceptor <=> Hydrogen selenide + L-Alanine + Acceptor (R03599, EC 4.4.1.16). Catalysed by cysteine desulfurase / selenocysteine lyase: sufS (B712_0064).
  L-Selenomethionine => Selenomethionyl-tRNA(Met). ATP + L-Selenomethionine + tRNA(Met) <=> AMP + Diphosphate + Selenomethionyl-tRNA(Met) (R04773, EC 6.1.1.10). Catalysed by methionyl-tRNA synthetase: metG (B712_0698).
  Selenite => Hydrogen selenide. Hydrogen selenide + 3 NADP+ + 3 H2O <=> Selenite + 3 NADPH + 5 H+ (R03596, EC 1.8.1.9). Catalysed by thioredoxin reductase (NADPH): trxB (B712_0512).
  Methylselenic acid => Methaneselenol. 2 NADPH + 2 H+ + Methylselenic acid <=> 2 NADP+ + 2 H2O + Methaneselenol (R09372, EC 1.8.1.9). Catalysed by thioredoxin reductase (NADPH): trxB.

Name of this pathway: Selenocompound metabolism - Chlamydia psittaci NJ1
KEGG pathway cpsn00450
Class: Metabolism > Metabolism of other amino acids
